# Taurine and hypotaurine metabolism - Listeria monocytogenes EGD (serotype 1/2a)
KEGG pathway lmod00430
Organism: Listeria monocytogenes EGD (serotype 1/2a) (Prokaryotes > Bacteria > Bacilli > Listeria)
The steps and any description are KEGG's general ones. This genome's genes are matched to them by orthology.
Class: Metabolism > Metabolism of other amino acids

Phosphate acetyltransferase-acetate kinase pathway, acetyl-CoA => acetate (module M00579, complete in this genome)
(1) Acetyl-CoA <=> Acetyl phosphate. Acetyl-CoA + Orthophosphate <=> CoA + Acetyl phosphate (R00230, EC 2.3.1.8). Catalysed by phosphate acetyltransferase: eutD (LMON_2176).
(2) Acetyl phosphate <=> Acetate. ATP + Acetate <=> ADP + Acetyl phosphate (R00315, EC 2.7.2.1). Catalysed by acetate kinase: ackA (LMON_1648), AckA2 (LMON_1161).

Further reactions
L-Cysteate => Taurine. L-Cysteate <=> Taurine + CO2 (R01682, EC 4.1.1.15). Catalysed by glutamate decarboxylase: LMON_2445, LMON_0454, LMON_2376.
L-Alanine <=> Pyruvate. L-Alanine + NAD+ + H2O <=> Pyruvate + Ammonia + NADH + H+ (R00396, EC 1.4.1.1). Catalysed by alanine dehydrogenase: LMON_1646.
3-Sulfino-L-alanine => Hypotaurine. 3-Sulfino-L-alanine <=> Hypotaurine + CO2 (R02466, EC 4.1.1.15). Catalysed by glutamate decarboxylase: LMON_2445, LMON_0454, LMON_2376.

Compounds on the reference map, across all species
Pyruvate; Acetyl-CoA; L-Glutamate; 2-Oxoglutarate; Acetate; L-Alanine; Acetaldehyde; Sulfite; L-Cysteine; Acetyl phosphate; Taurine; L-Cysteate; Hypotaurine; Sulfoacetaldehyde; 3-Sulfino-L-alanine; Cysteamine; Taurocyamine; N-Phosphotaurocyamine; Taurocholate; 2-Hydroxyethanesulfonate; 5-L-Glutamyl-taurine; Aminoacetaldehyde; Sulfoacetate; Sulfoacetyl-CoA

Modules complete in this genome
Phosphate acetyltransferase-acetate kinase pathway, acetyl-CoA => acetate (M00579)

Related pathways
Cysteine and methionine metabolism; Cyanoamino acid metabolism; Glutathione metabolism; Pyruvate metabolism; Sulfur metabolism
